ReconX (opencobra/cobratoolbox): Nucleotide Sugar Metabolism
Organism: an organism or community that the file does not name
5 reactions and 3 genes.

1. Glucose-1-phosphate thymidylyltransferase, EC 2.7.7.24
   H+ + D-Glucose 1-phosphate + dTTP(4-) -> diphosphate(3-) + dTDPglucose  (cytosol)
   Genes: ''

2. DTDPglucose 4,6-dehydratase, EC 4.2.1.46
   dTDPglucose -> H2O + dTDP-4-dehydro-6-deoxy-D-glucose  (cytosol)
   Genes: '23483.1'
   Evidence: PMID 12477932

3. DTDP-4-dehydrorhamnose 3,5-epimerase, EC 5.1.3.13
   dTDP-4-dehydro-6-deoxy-D-glucose -> dTDP-4-dehydro-6-deoxy-L-mannose  (cytosol)
   Genes: ''
   Evidence: PMID 9893952

4. DTDP-4-dehydrorhamnose reductase, EC 1.1.1.133
   H+ + NADPH + dTDP-4-dehydro-6-deoxy-L-mannose -> NADP+ + dTDP-L-rhamnose  (cytosol)
   Genes: ''
   Evidence: PMID 9893952

5. UDP-D-glucuronate decarboxylase, Golgi apparatus, EC 4.1.1.35
   H+ + UDP-D-glucuronate -> CO2 + UDP-D-xylose  (Golgi apparatus)
   Genes: '80146.1'
   Evidence: PMID 11877387, 4293108, 8496172

Genes: '', '23483.1', '80146.1'